Cardiolipin Biosynthesis CL(18:2(9Z,12Z)/16:1(9Z)/14:0/22:6(4Z,7Z,10Z,13Z,16Z,19Z)) (SMP0656921)

Organism: Rattus norvegicus
Category: Metabolite Pathway / Metabolic
Propagated by homology from SMP0217

Summary
Cardiolipin (CL) is an important component of the inner mitochondrial membrane where it constitutes about 20% of the total lipid composition. It is essential for the optimal function of numerous enzymes that are involved in mitochondrial energy metabolism (Wikipedia). Cardiolipin biosynthesis occurs mainly in the mitochondria, but there also exists an alternative synthesis route for CDP-diacylglycerol that takes place in the endoplasmic reticulum. This second route may supplement this pathway. All membrane-localized enzymes are coloured dark green in the image. First, dihydroxyacetone phosphate (or glycerone phosphate) from glycolysis is used by the cytosolic enzyme glycerol-3-phosphate dehydrogenase [NAD(+)] to synthesize sn-glycerol 3-phosphate. Second, the mitochondrial outer membrane enzyme glycerol-3-phosphate acyltransferase esterifies an acyl-group to the sn-1 position of sn-glycerol 3-phosphate to form 1-acyl-sn-glycerol 3-phosphate (lysophosphatidic acid or LPA). Third, the enzyme 1-acyl-sn-glycerol-3-phosphate acyltransferase converts LPA into phosphatidic acid (PA or 1,2-diacyl-sn-glycerol 3-phosphate) by esterifying an acyl-group to the sn-2 position of the glycerol backbone. PA is then transferred to the inner mitochondrial membrane to continue cardiolipin synthesis. Fourth, magnesium-dependent phosphatidate cytidylyltransferase catalyzes the conversion of PA into CDP-diacylglycerol. Fifth, CDP-diacylglycerol--glycerol-3-phosphate 3-phosphatidyltransferase synthesizes phosphatidylglycerophosphate (PGP). Sixth, phosphatidylglycerophosphatase and protein-tyrosine phosphatase dephosphorylates PGP to form phosphatidylglycerol (PG). Last, cardiolipin synthase catalyzes the synthesis of cardiolipin by transferring a phosphatidyl group from a second CDP-diacylglycerol to PG. It requires a divalent metal cation cofactor.

References
PMID 15057822, PMID 22673903, PMID 15489334, PMID 15632090